One subsystem of Path2Models BMID000000140959, a genome-scale metabolic model of Francisella philomiragia subsp. philomiragia (strain ATCC 25017): 3 reactions and 3 genes.
The model assigns no subsystems; reactions are grouped by the KEGG pathway of their KEGG reaction, so a group may be only a fragment of its pathway. Arrows are two-way because the pipeline did not curate directions.

1. O3-acetyl-L-serine:hydrogen-sulfide 2-amino-2-carboxyethyltransferase, EC 2.5.1.47, 2.5.1.49, 2.5.1.65, 4.2.99.8
   acetate + L-cysteine zwitterion <-> O-acetyl-L-serine zwitterion + hydrogen sulfide  (intracellular)
   Genes: Fphi_0599
   KEGG R00897

2. acetyl-CoA:L-serine O-acetyltransferase, EC 2.3.1.30
   CoA + O-acetyl-L-serine zwitterion <-> acetyl-CoA(4-) + L-serine  (intracellular)
   Genes: Fphi_0601
   KEGG R00586

3. Succinyl-CoA:L-homoserine O-succinyltransferase, EC 2.3.1.46
   CoA + O-succinyl-L-homoserinate(1-) <-> L-homoserine zwitterion + succinyl-CoA(5-)  (intracellular)
   Genes: Fphi_0332
   KEGG R01777

Genes: Fphi_0599, Fphi_0601, Fphi_0332

Subsystem: Sulfur metabolism